One subsystem of KBase model GCF_000020385.1, a genome-scale metabolic model of Trichlorobacter lovleyi SZ: 11 reactions and 12 genes.
The model file names no subsystems; reactions are grouped by the subsystem or pathway that their identifiers have in BiGG, VMH, KEGG or MetaCyc, so a group may be only a fragment of its pathway.

- 2-Oxoglutarate + L-histidinol-phosphate <-> L-Glutamate + imidazole acetol-phosphate in the cytosol. 5-Amino-2-oxopentanoate:2-oxoglutarate aminotransferase (EC 2.6.1.9), encoded by GLOV_RS04030.
- ATP + PRPP -> PPi + H+ + Phosphoribosyl-ATP in the cytosol. 1-(5-phospho-D-ribosyl)-ATP:diphosphate phospho-alpha-D-ribosyl-transferase (EC 2.4.2.17), encoded by (GLOV_RS04015 and GLOV_RS05515) or GLOV_RS16095.
- H2O + Phosphoribosyl-ATP -> PPi + 2 H+ + Phosphoribosyl-AMP in the cytosol. Phosphoribosyl-ATP pyrophosphohydrolase (EC 3.6.1.31), encoded by GLOV_RS05010 and GLOV_RS05520.
- H2O + Phosphoribosyl-AMP <-> phosphoribosylformiminoaicar-phosphate in the cytosol. 1-(5-phospho-D-ribosyl)-AMP 1,6-hydrolase (EC 3.5.4.19), encoded by GLOV_RS05010 and GLOV_RS05520.
- H+ + phosphoribosylformiminoaicar-phosphate <-> phosphoribulosylformimino-AICAR-phosphate in the cytosol. N-(5'-Phospho-D-ribosylformimino)-5-amino-1- (5''-phospho-D-ribosyl)-4-imidazolecarboxamide ketol-isomerase (EC 5.3.1.16), encoded by GLOV_RS05020.
- L-Glutamine + phosphoribulosylformimino-AICAR-phosphate -> L-Glutamate + 2 H+ + D-erythro-imidazol-glycerol-phosphate + AICAR in the cytosol. Imidazole-glycerol-3-phosphate synthase (EC 2.4.2.-, 4.1.3.-, 4.3.2.10), encoded by GLOV_RS05025 and GLOV_RS05015.
- D-erythro-imidazol-glycerol-phosphate -> H2O + imidazole acetol-phosphate in the cytosol. D-erythro-1-(Imidazol-4-yl)glycerol 3-phosphate hydro-lyase (EC 4.2.1.19), encoded by GLOV_RS04040.
- H2O + NAD + Imidazole acetaldehyde -> NADH + 2 H+ + 4-Imidazoleacetate in the cytosol. Imidazole acetaldehyde:NAD+ oxidoreductase (EC 1.2.1.3), encoded by GLOV_RS04485.
- H2O + L-histidinol-phosphate -> Phosphate + L-Histidinol in the cytosol. L-Histidinol-phosphate phosphohydrolase (EC 3.1.3.15), no gene assigned.
- NAD + L-Histidinol <-> NADH + H+ + L-Histidinal in the cytosol. L-Histidinol:NAD+ oxidoreductase (EC 1.1.1.23), encoded by GLOV_RS04025.
- H2O + NAD + L-Histidinal -> NADH + 2 H+ + L-Histidine in the cytosol. L-Histidinal:NAD+ oxidoreductase (EC 1.1.1.23), encoded by GLOV_RS04025.

Subsystem: Histidine metabolism